Redox Metabolism in an organism or community that the file does not name
Subsystem of SRR9222398.asm1 (Gibbons-Lab/2021_microbiome_course_data), a genome-scale metabolic model of an organism or community that the file does not name. It holds 4 reactions and 8 genes.
The model file names no subsystems; reactions are grouped by the subsystem or pathway that their identifiers have in BiGG, VMH, KEGG or MetaCyc, so a group may be only a fragment of its pathway.

reaction | equation | compartment | EC | gene rule | PMID
ALDD1: Aldehyde dehydrogenase  formaldehyde  NAD | Formaldehyde + H2O + NAD+ => Formate + 2 H+ + NADH | cytosol | 1.2.1.46 | k141_112_28 or k141_151_180 or k141_19_5 or k141_38_24 or k141_38_25 | -
CYTBD2 | 2 H+ [cytosol] + Menaquinol 8 [cytosol] + 0.5 O2 [cytosol] => H2O [cytosol] + 2 H+ [extracellular space] + Menaquinone 8 [cytosol] | several | - | k141_17_9 | -
CMCBTFL | Carboxymycobactin T (R=8 carbon, final carbon is carboxyl group) [cytosol] + Iron (Fe3+) [extracellular space] => Iron(III) chelated carboxymycobactin T (R=8 carbon, final carbon is carboxyl group) [cytosol] | several | - | k141_103_26 and k141_22_45 | -
CMCBTFU | Iron(III) chelated carboxymycobactin T (R=8 carbon, final carbon is carboxyl group) => Carboxymycobactin T (R=8 carbon, final carbon is carboxyl group) + Iron (Fe3+) + H+ | cytosol | - | k141_103_26 and k141_22_45 | -